cob(II)yrinate a,c-diamide biosynthesis II (late cobalt incorporation) in an organism or community that the file does not name
Subsystem of CG (cumbof/muODE), a genome-scale metabolic model of an organism or community that the file does not name. It holds 7 reactions and 3 genes.

1. S-Adenosyl-L-methionine:uroporphyrin-III C-methyltransferase, EC 2.1.1.107
   2 S-Adenosyl-L-methionine + UroporphyrinogenIII ⇌ H+ + 2 S-Adenosyl-homocysteine + Precorrin 2  (cytosol)
   Genes: CP102272_1_2601
   KEGG R03194; MetaNetX MNXR105137

2. S-adenosyl-L-methionine:precorrin-4 C11 methyltransferase, EC 2.1.1.133
   S-Adenosyl-L-methionine + Precorrin 4 ⇌ H+ + S-Adenosyl-homocysteine + Precorrin 5  (cytosol)
   Genes: CP102272_1_2734
   MetaNetX MNXR102392

3. precorrin-3B C17-methyltransferase, EC 2.1.1.272
   S-Adenosyl-L-methionine + Cobalt-precorrin 3 ⇌ S-Adenosyl-homocysteine + Cobalt-precorrin 4  (cytosol)
   KEGG R05809; MetaNetX MNXR96833

4. S-adenosyl-L-methionine:uroporphyrinogen-III C-methyltransferase, EC 2.1.1.107
   S-Adenosyl-L-methionine + UroporphyrinogenIII ⇌ H+ + S-Adenosyl-homocysteine + Precorrin 1  (cytosol)
   Genes: CP102272_1_2601
   KEGG R07237; MetaNetX MNXR110922

5. S-adenosyl-L-methionine:precorrin-1 C-methyltransferase, EC 2.1.1.107
   S-Adenosyl-L-methionine + Precorrin 1 ⇌ S-Adenosyl-homocysteine + Precorrin 2  (cytosol)
   Genes: CP102272_1_2601
   KEGG R07238; MetaNetX MNXR110923

6. cobalt-precorrin-4 methyltransferase, EC 2.1.1.133
   S-Adenosyl-L-methionine + Cobalt-precorrin 4 → H+ + S-Adenosyl-homocysteine + Cobalt-precorrin 5  (cytosol)
   Genes: CP102272_1_2734

7. rxn06887, EC 6.3.5.9
   2 H2O + 2 ATP + 2 L-Glutamine + Hydrogenobyrinate → 2 Phosphate + 2 H+ + 2 ADP + 2 L-Glutamate + Hydrogenobyrinate diamide  (cytosol)
   Genes: CP102272_1_2738